Pentose phosphate pathway - Streptomyces sp. JL1001
KEGG pathway stpj00030
Organism: Streptomyces sp. JL1001 (Prokaryotes > Bacteria > Actinomycetota > Streptomyces)
Projected from a reference pathway through KEGG orthologs, so not all of it need apply to this organism.
Only part of this genome's gene assignments is listed here.
Class: Metabolism > Carbohydrate metabolism

[Pentose phosphate pathway, oxidative phase, glucose-6P => ribulose-5P (module M00006, complete in this genome)]
Step 1: beta-D-Glucose 6-phosphate => D-Glucono-1,5-lactone 6-phosphate. beta-D-Glucose 6-phosphate + NADP+ <=> D-Glucono-1,5-lactone 6-phosphate + NADPH + H+ (R02736, EC 1.1.1.363, 1.1.1.49). Catalysed by glucose-6-phosphate 1-dehydrogenase: zwf (R1Y80_07265). Alternatively: beta-D-Glucose 6-phosphate + NAD+ <=> D-Glucono-1,5-lactone 6-phosphate + NADH + H+ (R10907, EC 1.1.1.363). Catalysed by glucose-6-phosphate 1-dehydrogenase: zwf.
Step 2: D-Glucono-1,5-lactone 6-phosphate => 6-Phospho-D-gluconate. D-Glucono-1,5-lactone 6-phosphate + H2O <=> 6-Phospho-D-gluconate (R02035, EC 3.1.1.31). Catalysed by 6-phosphogluconolactonase: pgl (R1Y80_07275).
Step 3: 6-Phospho-D-gluconate => D-Ribulose 5-phosphate. 6-Phospho-D-gluconate + NADP+ <=> D-Ribulose 5-phosphate + CO2 + NADPH + H+ (R01528, EC 1.1.1.44). Catalysed by 6-phosphogluconate dehydrogenase: gnd (R1Y80_18265), gndA (R1Y80_33120). Alternatively: 6-Phospho-D-gluconate + NAD+ <=> D-Ribulose 5-phosphate + CO2 + NADH + H+ (R10221, EC 1.1.1.343). Catalysed by 6-phosphogluconate dehydrogenase: gnd, gndA.

[Further reactions]
* 2-Dehydro-3-deoxy-6-phospho-D-gluconate <=> D-Glyceraldehyde 3-phosphate + Pyruvate (R05605, EC 4.1.2.14). Catalysed by 2-dehydro-3-deoxyphosphogluconate aldolase / (4S)-4-hydroxy-2-oxoglutarate aldolase: eda (R1Y80_09180).
* D-Fructose 1,6-bisphosphate => D-Fructose 6-phosphate. D-Fructose 1,6-bisphosphate + H2O <=> D-Fructose 6-phosphate + Orthophosphate (R00762, EC 3.1.3.11). Catalysed by fructose-1,6-bisphosphatase II: glpX (R1Y80_24380).
* alpha-D-Ribose 1-phosphate <=> D-Ribose 5-phosphate (R01057, EC 5.4.2.2). Catalysed by phosphoglucomutase: pgm (R1Y80_01450).

[Modules complete in this genome]
* Pentose phosphate pathway, oxidative phase, glucose-6P => ribulose-5P (M00006)
